Pathway: Metabolic pathways - Oscillibacter valericigenes (part 3 of 5)
KEGG pathway ova01100
Organism: Oscillibacter valericigenes (Prokaryotes > Bacteria > Clostridia > Oscillibacter)
Genes are placed on KEGG's reference pathway by orthology. The organism may not use every step.

[Pimeloyl-ACP biosynthesis, BioC-BioH pathway, malonyl-ACP => pimeloyl-ACP (module M00572, partly present)]
Step 2: Malonyl-[acp] methyl ester <=> 3-Ketoglutaryl-[acp] methyl ester. Malonyl-[acp] methyl ester + Malonyl-[acyl-carrier protein] <=> 3-Ketoglutaryl-[acp] methyl ester + CO2 + Acyl-carrier protein (R10115, EC 2.3.1.179). Catalysed by 3-oxoacyl-[acyl-carrier-protein] synthase II: fabF.
Step 3: 3-Ketoglutaryl-[acp] methyl ester <=> 3-Hydroxyglutaryl-[acp] methyl ester. 3-Ketoglutaryl-[acp] methyl ester + NADPH + H+ <=> 3-Hydroxyglutaryl-[acp] methyl ester + NADP+ (R10116, EC 1.1.1.100). Catalysed by 3-oxoacyl-[acyl-carrier protein] reductase: fabG.
Step 4: 3-Hydroxyglutaryl-[acp] methyl ester <=> Enoylglutaryl-[acp] methyl ester. 3-Hydroxyglutaryl-[acp] methyl ester <=> Enoylglutaryl-[acp] methyl ester + H2O (R10117, EC 4.2.1.59). Catalysed by 3-hydroxyacyl-[acyl-carrier-protein] dehydratase: fabZ.
Step 5: Enoylglutaryl-[acp] methyl ester <=> Glutaryl-[acp] methyl ester. Reaction R10118. No gene is listed for this step.
Step 6: Glutaryl-[acp] methyl ester <=> 3-Ketopimeloyl-[acp] methyl ester. Glutaryl-[acp] methyl ester + Malonyl-[acyl-carrier protein] <=> 3-Ketopimeloyl-[acp] methyl ester + CO2 + Acyl-carrier protein (R10119, EC 2.3.1.179). Catalysed by 3-oxoacyl-[acyl-carrier-protein] synthase II: fabF.
Step 7: 3-Ketopimeloyl-[acp] methyl ester <=> 3-Hydroxypimeloyl-[acp] methyl ester. 3-Ketopimeloyl-[acp] methyl ester + NADPH + H+ <=> 3-Hydroxypimeloyl-[acp] methyl ester + NADP+ (R10120, EC 1.1.1.100). Catalysed by 3-oxoacyl-[acyl-carrier protein] reductase: fabG.
Step 8: 3-Hydroxypimeloyl-[acp] methyl ester <=> Enoylpimeloyl-[acp] methyl ester. 3-Hydroxypimeloyl-[acp] methyl ester <=> Enoylpimeloyl-[acp] methyl ester + H2O (R10121, EC 4.2.1.59). Catalysed by 3-hydroxyacyl-[acyl-carrier-protein] dehydratase: fabZ.
Step 9: Enoylpimeloyl-[acp] methyl ester <=> Pimeloyl-[acyl-carrier protein] methyl ester. Reaction R10122. No gene is listed for this step.
Step 10: Pimeloyl-[acyl-carrier protein] methyl ester <=> Pimeloyl-[acyl-carrier protein]. Reaction R09725. No gene is listed for this step.

[Guanine ribonucleotide biosynthesis, IMP => GDP,GTP (module M00050, partly present)]
Step 1: IMP <=> Xanthosine 5'-phosphate. IMP + NAD+ + H2O <=> Xanthosine 5'-phosphate + NADH + H+ (R01130, EC 1.1.1.205). Catalysed by IMP dehydrogenase: guaB (OBV_06470).
Step 2: Xanthosine 5'-phosphate <=> GMP. ATP + Xanthosine 5'-phosphate + Ammonia <=> AMP + Diphosphate + GMP (R01230, EC 6.3.5.2). Catalysed by GMP synthase (glutamine-hydrolysing): guaA (OBV_04490). Alternatively: ATP + Xanthosine 5'-phosphate + L-Glutamine + H2O <=> AMP + Diphosphate + GMP + L-Glutamate (R01231, EC 6.3.5.2). Catalysed by GMP synthase (glutamine-hydrolysing): guaA.
Step 3: GMP <=> GDP. ATP + GMP <=> ADP + GDP (R00332, EC 2.7.4.8). Catalysed by guanylate kinase: gmk (OBV_23270).
Step 4: GDP <=> GTP. Reaction R00330. No gene is listed for this step.

[Semi-phosphorylative Entner-Doudoroff pathway, gluconate => glycerate-3P (module M00308, partly present)]
Step 1: D-Gluconic acid <=> 2-Dehydro-3-deoxy-D-gluconate. Reaction R01538. No gene is listed for this step.
Step 2: 2-Dehydro-3-deoxy-D-gluconate <=> 2-Dehydro-3-deoxy-6-phospho-D-gluconate. ATP + 2-Dehydro-3-deoxy-D-gluconate <=> ADP + 2-Dehydro-3-deoxy-6-phospho-D-gluconate (R01541, EC 2.7.1.45). Catalysed by 2-dehydro-3-deoxygluconokinase: kdgK (OBV_11500).
Step 3: 2-Dehydro-3-deoxy-6-phospho-D-gluconate <=> D-Glyceraldehyde 3-phosphate + Pyruvate (R05605, EC 4.1.2.14). Catalysed by 2-dehydro-3-deoxyphosphogluconate aldolase / (4S)-4-hydroxy-2-oxoglutarate aldolase: eda (OBV_11490).
Step 4: D-Glyceraldehyde 3-phosphate <=> 3-Phospho-D-glyceroyl phosphate. Reaction R01061 (gap), as in step 6 of module M00001.
Step 5: 3-Phospho-D-glyceroyl phosphate <=> 3-Phospho-D-glycerate. Reaction R01512 (pgk), as in step 7 of module M00001.

[Phenylalanine biosynthesis, chorismate => phenylpyruvate => phenylalanine (module M00024, partly present)]
Step 1: Chorismate <=> Prephenate (R01715, EC 5.4.99.5). Catalysed by chorismate mutase: OBV_21530; chorismate mutase / prephenate dehydratase: pheA (OBV_37860).
Step 2: Prephenate <=> Phenylpyruvate. Prephenate <=> Phenylpyruvate + H2O + CO2 (R01373, EC 4.2.1.51). Catalysed by chorismate mutase / prephenate dehydratase: pheA.
Step 3: Phenylpyruvate <=> L-Phenylalanine. L-Phenylalanine + 2-Oxoglutarate <=> Phenylpyruvate + L-Glutamate (R00694, EC 2.6.1.1, 2.6.1.9). Catalysed by aspartate aminotransferase: OBV_25710; histidinol-phosphate aminotransferase: hisC; aspartate aminotransferase: OBV_28150.

[Tyrosine biosynthesis, chorismate => HPP => tyrosine (module M00025, partly present)]
Step 1: Chorismate <=> Prephenate. Reaction R01715 (OBV_21530, pheA), as in step 1 of module M00024.
Step 2: Prephenate <=> 3-(4-Hydroxyphenyl)pyruvate. Prephenate + NAD+ <=> 3-(4-Hydroxyphenyl)pyruvate + CO2 + NADH + H+ (R01728, EC 1.3.1.12). Catalysed by prephenate dehydrogenase: OBV_37820.
Step 3: 3-(4-Hydroxyphenyl)pyruvate <=> L-Tyrosine. L-Tyrosine + 2-Oxoglutarate <=> 3-(4-Hydroxyphenyl)pyruvate + L-Glutamate (R00734, EC 2.6.1.1, 2.6.1.9). Catalysed by aspartate aminotransferase: OBV_25710; histidinol-phosphate aminotransferase: hisC; aspartate aminotransferase: OBV_28150.

[C10-C20 isoprenoid biosynthesis, bacteria (module M00364, partly present)]
Step 1: Dimethylallyl diphosphate + Isopentenyl diphosphate <=> Geranyl diphosphate. Dimethylallyl diphosphate + Isopentenyl diphosphate <=> Diphosphate + Geranyl diphosphate (R01658, EC 2.5.1.1). Catalysed by geranylgeranyl diphosphate synthase, type II: OBV_23640.
Step 2: Geranyl diphosphate + Isopentenyl diphosphate <=> trans,trans-Farnesyl diphosphate. Geranyl diphosphate + Isopentenyl diphosphate <=> Diphosphate + trans,trans-Farnesyl diphosphate (R02003, EC 2.5.1.10). Catalysed by geranylgeranyl diphosphate synthase, type II: OBV_23640.
Step 3: trans,trans-Farnesyl diphosphate + Isopentenyl diphosphate <=> Geranylgeranyl diphosphate. trans,trans-Farnesyl diphosphate + Isopentenyl diphosphate <=> Diphosphate + Geranylgeranyl diphosphate (R02061, EC 2.5.1.29). Catalysed by geranylgeranyl diphosphate synthase, type II: OBV_23640.

[Adenine ribonucleotide biosynthesis, IMP => ADP,ATP (module M00049, partly present)]
Step 1: IMP <=> N6-(1,2-Dicarboxyethyl)-AMP. GTP + IMP + L-Aspartate <=> GDP + Orthophosphate + N6-(1,2-Dicarboxyethyl)-AMP (R01135, EC 6.3.4.4). Catalysed by adenylosuccinate synthase: purA (OBV_37720).
Step 2: N6-(1,2-Dicarboxyethyl)-AMP <=> AMP. N6-(1,2-Dicarboxyethyl)-AMP <=> Fumarate + AMP (R01083, EC 4.3.2.2). Catalysed by adenylosuccinate lyase: purB.
Step 3: AMP <=> ADP. ATP + AMP <=> 2 ADP (R00127, EC 2.7.4.3). Catalysed by adenylate kinase: adk (OBV_09930).
Step 4: ADP <=> ATP. Reaction R00331. No gene is listed for this step.

[Pyrimidine ribonucleotide biosynthesis, UMP => UDP/UTP,CDP/CTP (module M00052, partly present)]
Step 1: UMP <=> UDP. ATP + UMP <=> ADP + UDP (R00158, EC 2.7.4.22). Catalysed by uridylate kinase: pyrH (OBV_19380).
Step 2: UDP <=> UTP. Reaction R00156. No gene is listed for this step.
Step 3: UTP <=> CTP. ATP + UTP + Ammonia <=> ADP + Orthophosphate + CTP (R00571, EC 6.3.4.2). Catalysed by CTP synthase: pyrG (OBV_01430). Alternatively: ATP + UTP + L-Glutamine + H2O <=> ADP + Orthophosphate + CTP + L-Glutamate (R00573, EC 6.3.4.2). Catalysed by CTP synthase: pyrG.
Step 4: CTP <=> CDP. Reaction R00570. No gene is listed for this step.

[Pantothenate biosynthesis, valine/L-aspartate => pantothenate (module M00119, partly present)]
Step 1: L-Valine <=> 3-Methyl-2-oxobutanoic acid. Reaction R01214 (ilvE), as in step 5 of module M00019.
Step 2: 3-Methyl-2-oxobutanoic acid <=> 2-Dehydropantoate. 5,10-Methylenetetrahydrofolate + 3-Methyl-2-oxobutanoic acid + H2O <=> Tetrahydrofolate + 2-Dehydropantoate (R01226, EC 2.1.2.11). Catalysed by 3-methyl-2-oxobutanoate hydroxymethyltransferase: panB (OBV_01480), panB (OBV_40920).
Step 3: 2-Dehydropantoate <=> (R)-Pantoate. (R)-Pantoate + NADP+ <=> 2-Dehydropantoate + NADPH + H+ (R02472, EC 1.1.1.169). Catalysed by 2-dehydropantoate 2-reductase: OBV_12990.
Step 4: New starting compound: L-Aspartate <=> beta-Alanine. Reaction R00489. No gene is listed for this step.
Step 5: (R)-Pantoate + beta-Alanine <=> Pantothenate. Reaction R02473. No gene is listed for this step.

[Isoleucine biosynthesis, pyruvate => 2-oxobutanoate (module M00535, partly present)]
Step 1: Pyruvate <=> (R)-2-Methylmalate. Reaction R07399. No gene is listed for this step.
Step 2: (R)-2-Methylmalate <=> 2-Methylmaleate. (R)-2-Methylmalate <=> 2-Methylmaleate + H2O (R03896, EC 4.2.1.35). Catalysed by 3-isopropylmalate/(R)-2-methylmalate dehydratase large subunit: leuC; 3-isopropylmalate/(R)-2-methylmalate dehydratase small subunit: leuD.
Step 3: 2-Methylmaleate <=> D-erythro-3-Methylmalate. 2-Methylmaleate + H2O <=> D-erythro-3-Methylmalate (R03898, EC 4.2.1.35). Catalysed by 3-isopropylmalate/(R)-2-methylmalate dehydratase large subunit: leuC; 3-isopropylmalate/(R)-2-methylmalate dehydratase small subunit: leuD.
Step 4: D-erythro-3-Methylmalate <=> 2-Oxobutanoate. 2-Oxobutanoate + CO2 + NADH + H+ <=> D-erythro-3-Methylmalate + NAD+ (R00994, EC 1.1.1.85). Catalysed by 3-isopropylmalate dehydrogenase: leuB.

[Cysteine biosynthesis, methionine => cysteine (module M00609, partly present)]
Step 1: L-Methionine <=> S-Adenosyl-L-methionine. Reaction R00177 (metK), as in step 1 of module M00034.
Step 2: S-Adenosyl-L-methionine <=> S-Adenosyl-L-homocysteine (R10404, EC 2.1.1.-). Catalysed by putative AdoMet-dependent methyltransferase: OBV_42030.
Step 3: S-Adenosyl-L-homocysteine <=> S-Ribosyl-L-homocysteine. S-Adenosyl-L-homocysteine + H2O <=> S-Ribosyl-L-homocysteine + Adenine (R00194, EC 3.2.2.9). Catalysed by adenosylhomocysteine nucleosidase: mtn.
Step 4: S-Ribosyl-L-homocysteine <=> L-Homocysteine. Reaction R01291. No gene is listed for this step.
Step 5: L-Homocysteine <=> L-Cystathionine. Reaction R10305. No gene is listed for this step.
Step 6: L-Cystathionine <=> L-Cysteine. Reaction R01001. No gene is listed for this step.

[UDP-ManNAc3NAcA biosynthesis, UDP-GlcNAc => UDP-ManNAc3NAcA (module M01035, partly present)]
Step 1: UDP-N-acetyl-alpha-D-glucosamine <=> UDP-N-acetyl-2-amino-2-deoxy-D-glucuronate. UDP-N-acetyl-alpha-D-glucosamine + 2 NAD+ + H2O <=> UDP-N-acetyl-2-amino-2-deoxy-D-glucuronate + 2 NADH + 2 H+ (R00421, EC 1.1.1.136). Catalysed by UDP-N-acetyl-D-glucosamine dehydrogenase: OBV_05510.
Step 2: UDP-N-acetyl-2-amino-2-deoxy-D-glucuronate <=> UDP-2-acetamido-2-deoxy-alpha-D-ribo-hex-3-uluronate. Reaction R10140. No gene is listed for this step.
Step 3: UDP-2-acetamido-2-deoxy-alpha-D-ribo-hex-3-uluronate <=> UDP-2-acetamido-3-amino-2,3-dideoxy-alpha-D-glucuronate. UDP-2-acetamido-2-deoxy-alpha-D-ribo-hex-3-uluronate + L-Glutamate <=> UDP-2-acetamido-3-amino-2,3-dideoxy-alpha-D-glucuronate + 2-Oxoglutarate (R10141, EC 2.6.1.98). Catalysed by UDP-2-acetamido-2-deoxy-ribo-hexuluronate aminotransferase: OBV_05500.
Step 4: UDP-2-acetamido-3-amino-2,3-dideoxy-alpha-D-glucuronate <=> UDP-2,3-diacetamido-2,3-dideoxy-alpha-D-glucuronate. Acetyl-CoA + UDP-2-acetamido-3-amino-2,3-dideoxy-alpha-D-glucuronate <=> CoA + UDP-2,3-diacetamido-2,3-dideoxy-alpha-D-glucuronate (R10100, EC 2.3.1.201). Catalysed by UDP-2-acetamido-3-amino-2,3-dideoxy-glucuronate N-acetyltransferase: OBV_05490.
Step 5: UDP-2,3-diacetamido-2,3-dideoxy-alpha-D-glucuronate <=> UDP-2,3-diacetamido-2,3-dideoxy-alpha-D-mannuronate. Reaction R09600. No gene is listed for this step.

[Serine biosynthesis, glycerate-3P => serine (module M00020, partly present)]
Step 1: 3-Phospho-D-glycerate <=> 3-Phosphonooxypyruvate. 3-Phospho-D-glycerate + NAD+ <=> 3-Phosphonooxypyruvate + NADH + H+ (R01513, EC 1.1.1.95). Catalysed by D-3-phosphoglycerate dehydrogenase / 2-oxoglutarate reductase: gyaR (OBV_03800), OBV_10850, OBV_11560, OBV_24290, OBV_26760, OBV_40110, OBV_45110.
Step 2: 3-Phosphonooxypyruvate <=> O-Phospho-L-serine. O-Phospho-L-serine + 2-Oxoglutarate <=> 3-Phosphonooxypyruvate + L-Glutamate (R04173, EC 2.6.1.52). Catalysed by phosphoserine aminotransferase: serC (OBV_26750).
Step 3: O-Phospho-L-serine <=> L-Serine. Reaction R00582. No gene is listed for this step.

[Glycogen degradation, glycogen => glucose-6P (module M00855, partly present)]
Step 1: Starch <=> D-Glucose 1-phosphate. Starch + Orthophosphate <=> Amylose + D-Glucose 1-phosphate (R02111, EC 2.4.1.1). Catalysed by glycogen phosphorylase: glgP (OBV_36000); 4-alpha-glucanotransferase: malQ (OBV_37540).
Step 2: D-Glucose 1-phosphate <=> D-Glucose 6-phosphate (R08639, EC 5.4.2.2). Catalysed by phosphoglucomutase: pgm (OBV_18450).

[Further reactions]
  Hexanoyl-CoA <=> trans-Hex-2-enoyl-CoA. Hexanoyl-CoA + FAD <=> trans-Hex-2-enoyl-CoA + FADH2 (R04751, EC 1.3.8.1). Catalysed by butyryl-CoA dehydrogenase: acdA (OBV_03770), acdA (OBV_16240).
  3-Oxohexanoyl-CoA <=> Butanoyl-CoA + Acetyl-CoA. Acetyl-CoA + Butanoyl-CoA <=> CoA + 3-Oxohexanoyl-CoA (R01177, EC 2.3.1.9). Catalysed by acetyl-CoA C-acetyltransferase: OBV_02900, OBV_24170, OBV_40710.
  Butanoyl-CoA <=> Crotonoyl-CoA. Butanoyl-CoA + FAD <=> FADH2 + Crotonoyl-CoA (R01175, EC 1.3.8.1). Catalysed by butyryl-CoA dehydrogenase: acdA.
  Crotonoyl-CoA <=> (S)-3-Hydroxybutanoyl-CoA. (S)-3-Hydroxybutanoyl-CoA <=> Crotonoyl-CoA + H2O (R03026, EC 4.2.1.150). Catalysed by short-chain-enoyl-CoA hydratase: crt (OBV_16220), OBV_24180, crt (OBV_28850), crt (OBV_40720).
  Acetoacetyl-CoA <=> Acetyl-CoA. 2 Acetyl-CoA <=> CoA + Acetoacetyl-CoA (R00238, EC 2.3.1.9). Catalysed by acetyl-CoA C-acetyltransferase: OBV_02900, OBV_24170, OBV_40710.
  Propenoyl-CoA <=> Propanoyl-CoA. Propanoyl-CoA + NADP+ <=> Propenoyl-CoA + NADPH + H+ (R00919, EC 1.3.1.-). Catalysed by acrylyl-CoA reductase (NADPH): OBV_03980.
  4-Hydroxybutyryl-CoA <=> Crotonoyl-CoA. 4-Hydroxybutyryl-CoA <=> Crotonoyl-CoA + H2O (R10782, EC 4.2.1.120). Catalysed by 4-hydroxybutyryl-CoA dehydratase / vinylacetyl-CoA-Delta-isomerase: abfD (OBV_01110), abfD (OBV_03760), abfD (OBV_28840), abfD (OBV_33370), abfD (OBV_35330), abfD (OBV_40730).
  Acetaldehyde <=> Acetyl-CoA. Acetaldehyde + CoA + NAD+ <=> Acetyl-CoA + NADH + H+ (R00228, EC 1.2.1.10). Catalysed by acetaldehyde dehydrogenase / alcohol dehydrogenase: adhE (OBV_16540).
  Propanal <=> Propanoyl-CoA. Propanal + NAD+ + CoA <=> Propanoyl-CoA + NADH + H+ (R09097, EC 1.2.1.87). Catalysed by propionaldehyde dehydrogenase: OBV_17600.
  Pyruvate <=> Phosphoenolpyruvate. ATP + Pyruvate + Orthophosphate <=> AMP + Phosphoenolpyruvate + Diphosphate (R00206, EC 2.7.9.1). Catalysed by pyruvate, orthophosphate dikinase: ppdK (OBV_45540).
  Pyruvate <=> Oxaloacetate. ATP + Pyruvate + HCO3- <=> ADP + Orthophosphate + Oxaloacetate (R00344, EC 6.4.1.1). Catalysed by pyruvate carboxylase: pyc (OBV_21050).
  2-Oxoglutarate <=> L-Glutamate. L-Glutamate + NADP+ + H2O <=> 2-Oxoglutarate + Ammonia + NADPH + H+ (R00248, EC 1.4.1.13, 1.4.1.4). Catalysed by glutamate dehydrogenase (NADP+): gdh (OBV_19700); glutamate synthase (NADPH) large chain: gltB (OBV_07580); glutamate synthase (NADPH) small chain: gltD (OBV_07570), OBV_29400.
  Dihydropteroate <=> Dihydrofolate. ATP + Dihydropteroate + L-Glutamate <=> ADP + Orthophosphate + Dihydrofolate (R02237, EC 6.3.2.12, 6.3.2.17). Catalysed by dihydrofolate synthase / folylpolyglutamate synthase: folC (OBV_12290).
  Dihydrofolate <=> Tetrahydrofolate. Tetrahydrofolate + NAD+ <=> Dihydrofolate + NADH + H+ (R00936, EC 1.5.1.3). Catalysed by dihydrofolate reductase: folA (OBV_13630).
  Dihydrofolate <=> Tetrahydrofolate. Tetrahydrofolate + NADP+ <=> Dihydrofolate + NADPH + H+ (R00939, EC 1.5.1.3). Catalysed by dihydrofolate reductase: folA.
  trans-Anhydromevalonate 5-phosphate <=> Isopentenyl phosphate. trans-Anhydromevalonate 5-phosphate <=> Isopentenyl phosphate + CO2 (R12895, EC 4.1.1.126). Catalysed by flavin prenyltransferase: OBV_23080.
  L-Lysine <=> D-Lysine (R00460, EC 5.1.1.10). Catalysed by amino-acid racemase: OBV_38560.
  L-2-Aminoadipate <=> 2-Oxoadipate. L-2-Aminoadipate + 2-Oxoglutarate <=> 2-Oxoadipate + L-Glutamate (R01939, EC 2.6.1.39). Catalysed by 2-aminoadipate transaminase: OBV_01490.
  D-Glycerate <=> 2-Phospho-D-glycerate. D-Glycerate + ATP <=> 2-Phospho-D-glycerate + ADP (R08572, EC 2.7.1.165). Catalysed by glycerate 2-kinase: OBV_37480.
  alpha-D-Glucose 6-phosphate <=> beta-D-Glucose 6-phosphate (R02739, EC 5.3.1.9). Catalysed by glucose-6-phosphate isomerase: pgi.
  L-Glutamate <=> L-Glutamyl-tRNA(Glu). tRNA(Glu) + L-Glutamate + ATP <=> L-Glutamyl-tRNA(Glu) + Diphosphate + AMP (R05578, EC 6.1.1.17). Catalysed by glutamyl-tRNA synthetase: gltX (OBV_02590), gltX (OBV_22410).
  2-Phosphoglycolate <=> Glycolate. 2-Phosphoglycolate + H2O <=> Glycolate + Orthophosphate (R01334, EC 3.1.3.18). Catalysed by phosphoglycolate phosphatase: OBV_33830, OBV_40320.
  Glyoxylate + L-Glutamate <=> 2-Oxoglutarate + Glycine. Glycine + 2-Oxoglutarate <=> Glyoxylate + L-Glutamate (R00372, EC 2.6.1.-). Catalysed by 2-aminoadipate transaminase: OBV_01490.
  Glyoxylate <=> Glycine. L-Alanine + Glyoxylate <=> Pyruvate + Glycine (R00369, EC 2.6.1.-). Catalysed by 2-aminoadipate transaminase: OBV_01490.
  Uridine <=> alpha-D-Ribose 1-phosphate. Uridine + Orthophosphate <=> Uracil + alpha-D-Ribose 1-phosphate (R01876, EC 2.4.2.3). Catalysed by uridine phosphorylase: udp (OBV_06750).
  D-Ribulose 1-phosphate <=> Glycerone phosphate. D-Ribulose 1-phosphate <=> Glycerone phosphate + Glycolaldehyde (R12696, EC 4.1.2.17). Catalysed by L-fuculose-phosphate aldolase: OBV_06330.
  Adenylyl-[sulfur-carrier protein] <=> Thiocarboxy-[sulfur-carrier protein]. [Enzyme]-S-sulfanylcysteine + Adenylyl-[sulfur-carrier protein] + Reduced acceptor <=> AMP + Thiocarboxy-[sulfur-carrier protein] + [Enzyme]-cysteine + Acceptor (R07461, EC 2.8.1.4). Catalysed by tRNA uracil 4-sulfurtransferase: thiI (OBV_45470).
  4-Amino-5-hydroxymethyl-2-methylpyrimidine diphosphate + 2-(2-Carboxy-4-methylthiazol-5-yl)ethyl phosphate <=> Thiamin monophosphate. 4-Amino-5-hydroxymethyl-2-methylpyrimidine diphosphate + 2-(2-Carboxy-4-methylthiazol-5-yl)ethyl phosphate <=> Thiamin monophosphate + Diphosphate + CO2 (R10712, EC 2.5.1.3). Catalysed by thiamine-phosphate pyrophosphorylase: thiE.
  4-Hydroxy-3-polyprenylbenzoate <=> 2-Polyprenylphenol. 2-Polyprenylphenol + CO2 <=> 4-Hydroxy-3-polyprenylbenzoate (R04985, EC 4.1.1.98). Catalysed by flavin prenyltransferase: OBV_23080.
  2,3,4,5-Tetrahydrodipicolinate <=> N-Acetyl-L-2-amino-6-oxopimelate. 2,3,4,5-Tetrahydrodipicolinate + Acetyl-CoA + H2O <=> N-Acetyl-L-2-amino-6-oxopimelate + CoA (R04364, EC 2.3.1.89). Catalysed by tetrahydrodipicolinate N-acetyltransferase: OBV_05250.
  D-Xylulose <=> D-Xylulose 5-phosphate. ATP + D-Xylulose <=> ADP + D-Xylulose 5-phosphate (R01639, EC 2.7.1.17). Catalysed by xylulokinase: xylB (OBV_11050), OBV_11270, OBV_11960, xylB (OBV_26840).
  (3S)-3-Hydroxyadipyl-CoA <=> 3-Oxoadipyl-CoA. (3S)-3-Hydroxyadipyl-CoA + NAD+ <=> 3-Oxoadipyl-CoA + NADH + H+ (R06941, EC 1.1.1.157). Catalysed by 3-hydroxybutyryl-CoA dehydrogenase: OBV_06000, hbd (OBV_16230), OBV_24160.
  Deamino-NAD+ <=> NAD+. ATP + Deamino-NAD+ + L-Glutamine + H2O <=> AMP + Diphosphate + NAD+ + L-Glutamate (R00257, EC 6.3.5.1). Catalysed by NAD+ synthase (glutamine-hydrolysing): OBV_00090.
  Oxaloacetate + Propanoyl-CoA <=> 2-Methylcitrate. 2-Methylcitrate + CoA <=> Propanoyl-CoA + Oxaloacetate + H2O (R00931, EC 2.3.3.5). Catalysed by 2-methylcitrate synthase: gltA.
  L-Leucine <=> 4-Methyl-2-oxopentanoate. L-Leucine + 2-Oxoglutarate <=> 4-Methyl-2-oxopentanoate + L-Glutamate (R01090, EC 2.6.1.42). Catalysed by branched-chain amino acid aminotransferase: ilvE.
  4-Methyl-2-oxopentanoate + Thiamin diphosphate <=> 3-Methyl-1-hydroxybutyl-ThPP + CO2 (R07601, EC 1.2.4.4). Catalysed by 2-oxoisovalerate dehydrogenase E1 component: OBV_27000.
  3-Methyl-1-hydroxybutyl-ThPP + Enzyme N6-(lipoyl)lysine <=> [Dihydrolipoyllysine-residue (2-methylpropanoyl)transferase] S-(3-methylbutanoyl)dihydrolipoyllysine + Thiamin diphosphate (R07602, EC 1.2.4.4). Catalysed by 2-oxoisovalerate dehydrogenase E1 component: OBV_27000.
  (S)-3-Hydroxy-3-methylglutaryl-CoA <=> Acetoacetate. (S)-3-Hydroxy-3-methylglutaryl-CoA <=> Acetyl-CoA + Acetoacetate (R01360, EC 4.1.3.4). Catalysed by hydroxymethylglutaryl-CoA lyase: mvaB (OBV_15970).
  Oxaloacetate <=> L-Aspartate. L-Aspartate + 2-Oxoglutarate <=> Oxaloacetate + L-Glutamate (R00355, EC 2.6.1.1). Catalysed by aspartate aminotransferase: OBV_25710; aspartate aminotransferase: OBV_28150.
  N-Acetyl-L-citrulline <=> L-Citrulline. N-Acetyl-L-citrulline + H2O <=> Acetate + L-Citrulline (R09107, EC 3.5.1.16). Catalysed by acetylornithine deacetylase: argE.
  Anthraniloyl-CoA <=> 2-Methylquinolin-4-ol. Anthraniloyl-CoA + 2 Malonyl-CoA <=> 2-Methylquinolin-4-ol + 3 CO2 + 3 CoA (R12049, EC 2.3.1.-). Catalysed by acyl carrier protein: acp (OBV_25750), acp (OBV_37420).
  Indoleglycerol phosphate <=> Indole. Indoleglycerol phosphate <=> Indole + D-Glyceraldehyde 3-phosphate (R02340, EC 4.2.1.20). Catalysed by tryptophan synthase alpha chain: trpA; tryptophan synthase beta chain: trpB.
  Pantetheine 4'-phosphate <=> Dephospho-CoA. ATP + Pantetheine 4'-phosphate <=> Diphosphate + Dephospho-CoA (R03035, EC 2.7.7.3). Catalysed by pantetheine-phosphate adenylyltransferase: coaD (OBV_14020).
  2-Oxo-3-hydroxy-4-phosphobutanoate <=> O-Phospho-4-hydroxy-L-threonine. O-Phospho-4-hydroxy-L-threonine + 2-Oxoglutarate <=> 2-Oxo-3-hydroxy-4-phosphobutanoate + L-Glutamate (R05085, EC 2.6.1.52). Catalysed by phosphoserine aminotransferase: serC.
  Pyridoxine phosphate <=> Pyridoxal phosphate. Pyridoxine phosphate + Oxygen <=> Hydrogen peroxide + Pyridoxal phosphate (R00278, EC 1.4.3.5). Catalysed by pyridoxamine 5'-phosphate oxidase: OBV_32760.
  Thiamin monophosphate <=> Thiamine. Thiamin monophosphate + H2O <=> Thiamine + Orthophosphate (R02135, EC 3.1.3.100). Catalysed by ribosome biogenesis GTPase / thiamine phosphate phosphatase: rsgA (OBV_23170), rsgA (OBV_44260).
  Thiamine <=> Thiamin diphosphate. ATP + Thiamine <=> AMP + Thiamin diphosphate (R00619, EC 2.7.6.2). Catalysed by thiamine pyrophosphokinase: OBV_17220, thiN (OBV_30940).
  5,6-Dihydrouracil <=> 3-Ureidopropionate. 5,6-Dihydrouracil + H2O <=> 3-Ureidopropionate (R02269, EC 3.5.2.2). Catalysed by dihydropyrimidinase: OBV_26770.
  (R)-5,6-Dihydrothymine <=> (R)-3-Ureidoisobutyrate. (R)-5,6-Dihydrothymine + H2O <=> (R)-3-Ureidoisobutyrate (R03055, EC 3.5.2.2). Catalysed by dihydropyrimidinase: OBV_26770.
  Dethiobiotin <=> Biotin. Dethiobiotin + Sulfur donor + 2 S-Adenosyl-L-methionine + 2 e- + 2 H+ <=> Biotin + 2 L-Methionine + 2 5'-Deoxyadenosine (R01078, EC 2.8.1.6). Catalysed by biotin synthase: OBV_18640.
  L-Threonine <=> 2-Oxobutanoate. L-Threonine <=> 2-Oxobutanoate + Ammonia (R00996, EC 4.3.1.19). Catalysed by threonine dehydratase: OBV_00890, OBV_04820, OBV_40170.
  dUTP <=> dUMP. dUTP + H2O <=> dUMP + Diphosphate (R02100, EC 3.6.1.23). Catalysed by dUTP diphosphatase: dut (OBV_46300).
  dUMP <=> dTMP. dUMP + 5,10-Methylenetetrahydrofolate <=> Dihydrofolate + dTMP (R02101, EC 2.1.1.45). Catalysed by thymidylate synthase: thyA (OBV_13640).
  Ammonia <=> L-Glutamine. ATP + L-Glutamate + Ammonia <=> ADP + Orthophosphate + L-Glutamine (R00253, EC 6.3.1.2). Catalysed by glutamine synthetase: glnA (OBV_07600), glnN (OBV_37760).
  Propanoyl-CoA <=> Propenoyl-CoA. Electron-transferring flavoprotein + Propanoyl-CoA <=> Reduced electron-transferring flavoprotein + Propenoyl-CoA (R04432, EC 1.3.8.1). Catalysed by butyryl-CoA dehydrogenase: acdA.
  O-Phospho-L-homoserine <=> L-Threonine. O-Phospho-L-homoserine + H2O <=> L-Threonine + Orthophosphate (R01466, EC 4.2.3.1). Catalysed by threonine synthase: thrC (OBV_19290), thrC (OBV_28260).
  Pantothenate <=> D-4'-Phosphopantothenate. ATP + Pantothenate <=> ADP + D-4'-Phosphopantothenate (R03018, EC 2.7.1.33). Catalysed by type III pantothenate kinase: coaX (OBV_22990); type II pantothenate kinase: OBV_27770.
  L-Ribulose 5-phosphate <=> D-Xylulose 5-phosphate (R05850, EC 5.1.3.4). Catalysed by L-ribulose-5-phosphate 4-epimerase: araD (OBV_11930).
  GTP <=> (8S)-3',8-Cyclo-7,8-dihydroguanosine 5'-triphosphate. GTP + S-Adenosyl-L-methionine + Reduced acceptor <=> (8S)-3',8-Cyclo-7,8-dihydroguanosine 5'-triphosphate + 5'-Deoxyadenosine + L-Methionine + Acceptor (R09394, EC 4.1.99.22). Catalysed by GTP 3',8-cyclase: moaA (OBV_12950).
  (8S)-3',8-Cyclo-7,8-dihydroguanosine 5'-triphosphate <=> Precursor Z. (8S)-3',8-Cyclo-7,8-dihydroguanosine 5'-triphosphate + H2O <=> Precursor Z + Diphosphate (R11372, EC 4.6.1.17). Catalysed by cyclic pyranopterin monophosphate synthase: moaC (OBV_12940).
  Adenylated molybdopterin <=> Molybdoenzyme molybdenum cofactor. Adenylated molybdopterin + Molybdate <=> Molybdoenzyme molybdenum cofactor + AMP + H2O (R09735, EC 2.10.1.1). Catalysed by molybdopterin molybdotransferase: moeA (OBV_18590).
  L-Serine <=> Pyruvate. L-Serine <=> Pyruvate + Ammonia (R00220, EC 4.3.1.17, 4.3.1.19). Catalysed by L-serine dehydratase: sdhB (OBV_20380), sdhA (OBV_20390), OBV_37200; threonine dehydratase: OBV_00890, OBV_04820, OBV_40170.
  Decaprenol phosphate + UDP-N-acetyl-D-glucosamine <=> GlcNAc-pyrophosphoryldecaprenol. UDP-N-acetyl-D-glucosamine + Decaprenol phosphate <=> UMP + GlcNAc-pyrophosphoryldecaprenol (R12075, EC 2.7.8.35). Catalysed by UDP-GlcNAc:undecaprenyl-phosphate/decaprenyl-phosphate GlcNAc-1-phosphate transferase: OBV_22390.
  S-Adenosyl-L-methionine <=> S-Adenosyl-L-homocysteine. S-Adenosyl-L-methionine + DNA cytosine <=> S-Adenosyl-L-homocysteine + 5-Methylcytosine in DNA (R04858, EC 2.1.1.37). Catalysed by DNA (cytosine-5)-methyltransferase 1: OBV_01900, OBV_08830, OBV_30040, OBV_41630, OBV_41880, OBV_41890, OBV_42640, OBV_43050.
  D-Galactose <=> alpha-D-Galactose (R10619, EC 5.1.3.3). Catalysed by aldose 1-epimerase: galM (OBV_11070).
  1-Acyl-sn-glycerol 3-phosphate <=> Phosphatidate. Phosphatidate + CoA <=> 1-Acyl-sn-glycerol 3-phosphate + Acyl-CoA (R02241, EC 2.3.1.51). Catalysed by 1-acyl-sn-glycerol-3-phosphate acyltransferase: plsC (OBV_23440).
  (S)-1-Pyrroline-5-carboxylate <=> L-Proline. L-Proline + NAD+ <=> (S)-1-Pyrroline-5-carboxylate + NADH + H+ (R01248, EC 1.5.1.2). Catalysed by pyrroline-5-carboxylate reductase: proC.
  4-Aminobutanoate <=> Succinate semialdehyde. 4-Aminobutanoate + 2-Oxoglutarate <=> Succinate semialdehyde + L-Glutamate (R01648, EC 2.6.1.19). Catalysed by 4-aminobutyrate aminotransferase: gabT (OBV_00810).
  alpha-D-Glucose 6-phosphate <=> D-Glucose 1-phosphate. D-Glucose 1-phosphate <=> alpha-D-Glucose 6-phosphate (R00959, EC 5.4.2.2). Catalysed by phosphoglucomutase: pgm.
  Phosphatidate <=> CDP-diacylglycerol. CTP + Phosphatidate <=> Diphosphate + CDP-diacylglycerol (R01799, EC 2.7.7.41). Catalysed by phosphatidate cytidylyltransferase: cdsA (OBV_19410).
  L-Ornithine <=> D-Ornithine (R00672, EC 5.1.1.10, 5.1.1.12). Catalysed by ornithine racemase: OBV_33170; amino-acid racemase: OBV_38560.
  L-Arogenate <=> L-Phenylalanine. L-Arogenate <=> L-Phenylalanine + H2O + CO2 (R00691, EC 4.2.1.51). Catalysed by chorismate mutase / prephenate dehydratase: pheA.
  L-Histidine <=> D-Histidine (R12313, EC 5.1.1.24). Catalysed by histidine racemase: OBV_13890.
  L-Glutamate 5-semialdehyde <=> L-Glutamate. L-Glutamate 5-semialdehyde + NADP+ + H2O <=> L-Glutamate + NADPH + H+ (R13148, EC 1.2.1.88). Catalysed by 1-pyrroline-5-carboxylate dehydrogenase: OBV_41000.
  Ubiquinone + NADH + H+ => Ubiquinol + NAD+. Ubiquinone + NADH + H+ + 4 H+ <=> Ubiquinol + NAD+ + 4 H+ (R11945, EC 7.1.1.2). Catalysed by NADH-quinone oxidoreductase subunit E: hupC (OBV_16640); NADH-quinone oxidoreductase subunit F: hupB (OBV_16630); NADH-quinone oxidoreductase subunit G: hupA (OBV_16620).
  D-Ribose 5-phosphate <=> 5-Phospho-alpha-D-ribose 1-diphosphate. ATP + D-Ribose 5-phosphate <=> AMP + 5-Phospho-alpha-D-ribose 1-diphosphate (R01049, EC 2.7.6.1). Catalysed by ribose-phosphate pyrophosphokinase: prs (OBV_02960).
  ADP + Orthophosphate <=> ATP + H2O. ATP + H2O <=> ADP + Orthophosphate (R00086, EC 3.6.1.15). Catalysed by nucleoside-triphosphatase: OBV_18660.
  2-Oxoadipate <=> Glutaryl-CoA. 2-Oxoadipate + CoA + NAD+ <=> Glutaryl-CoA + CO2 + NADH + H+ (R01933, EC 1.2.1.-). Catalysed by dihydrolipoyl dehydrogenase: acoL, lpd.
  Malonyl-[acyl-carrier protein] + Hexadecanoyl-[acp] <=> 3-Oxostearoyl-[acp]. Hexadecanoyl-[acp] + Malonyl-[acyl-carrier protein] <=> 3-Oxostearoyl-[acp] + Acyl-carrier protein + CO2 (R07762, EC 2.3.1.179). Catalysed by 3-oxoacyl-[acyl-carrier-protein] synthase II: fabF.
  3-Oxostearoyl-[acp] <=> (3R)-3-Hydroxyoctadecanoyl-[acyl-carrier protein]. 3-Oxostearoyl-[acp] + NADPH + H+ <=> (3R)-3-Hydroxyoctadecanoyl-[acyl-carrier protein] + NADP+ (R07763, EC 1.1.1.100). Catalysed by 3-oxoacyl-[acyl-carrier protein] reductase: fabG.
  (3R)-3-Hydroxyoctadecanoyl-[acyl-carrier protein] <=> (2E)-Octadecenoyl-[acp]. (3R)-3-Hydroxyoctadecanoyl-[acyl-carrier protein] <=> (2E)-Octadecenoyl-[acp] + H2O (R07764, EC 2.3.1.-, 4.2.1.-). Catalysed by 3-hydroxyacyl-[acyl-carrier-protein] dehydratase: fabZ.
  (2E)-Octadecenoyl-[acp] <=> Octadecanoyl-[acyl-carrier protein]. (2E)-Octadecenoyl-[acp] + NADH + H+ <=> Octadecanoyl-[acyl-carrier protein] + NAD+ (R07765, EC 1.3.1.9). Catalysed by enoyl-[acyl-carrier protein] reductase II: fabK.
  Octanoic acid <=> [Lipoyl-carrier protein E2]-N6-octanoyl-L-lysine. ATP + Octanoic acid + Lipoyl-carrier protein E2 <=> [Lipoyl-carrier protein E2]-N6-octanoyl-L-lysine + AMP + Diphosphate (R12429, EC 6.3.1.20). Catalysed by lipoate---protein ligase: lplA (OBV_21270).
